Path2Models BMID000000140413: Streptomycin biosynthesis
Organism: Pirellula staleyi (strain ATCC 27377 / DSM 6068 / ICPB 4128)
5 reactions and 7 genes.
The model assigns no subsystems; reactions are grouped by the KEGG pathway of their KEGG reaction, so a group may be only a fragment of its pathway. Arrows are two-way because the pipeline did not curate directions.

1. ATP:D-glucose 6-phosphotransferase, EC 2.7.1.1, 2.7.1.2
   H(+) + beta-D-glucose 6-phosphate(2-) + ADP ⇌ ATP + D-glucopyranose  (intracellular)
   Genes: Psta_1374 or Psta_3551 or Psta_4719

2. 1D-myo-inositol-3-phosphate lyase (isomerizing), EC 5.5.1.4
   beta-D-glucose 6-phosphate(2-) ⇌ 1D-myo-inositol 3-phosphate(2-)  (intracellular)
   Genes: Psta_3018

3. 1D-myo-Inositol 3-phosphate phosphohydrolase, EC 3.1.3.25
   H2O + 1D-myo-inositol 3-phosphate(2-) ⇌ myo-inositol + phosphate  (intracellular)
   Genes: Psta_2828

4. dTDP-6-deoxy-L-talose:NADP+ 4-oxidoreductase, EC 1.1.1.133, 1.1.1.134
   H(+) + dTDP-4-dehydro-6-deoxy-L-mannose(2-) + NADPH ⇌ NADP(+) + dTDP-6-deoxy-beta-L-mannose  (intracellular)
   Genes: Psta_1951

5. dTDPglucose 4,6-hydro-lyase, EC 4.2.1.46
   H2O + dTDP-4-dehydro-6-deoxy-alpha-D-glucose ⇌ dTDP-alpha-D-glucose  (intracellular)
   Genes: Psta_4699

Genes: Psta_1374, Psta_3551, Psta_4719, Psta_2828, Psta_3018, Psta_1951, Psta_4699